3B05 (sirno/niche_expansion_data): Propanoate metabolism
Organism: an organism or community that the file does not name
3 reactions and 4 genes.
The model file names no subsystems; reactions are grouped by the subsystem or pathway that their identifiers have in BiGG, VMH, KEGG or MetaCyc, so a group may be only a fragment of its pathway.

reaction | equation | compartment | EC | gene rule | PMID
ACS2: Acetyl-CoA synthase (propionate) | ATP + CoA + Propionate (n-C3:0) → AMP + Propanoyl-CoA + Diphosphate | cytosol | 6.2.1.17 | SEED_fig_75687_3_peg_2142 | -
PPCOAC: Propionyl-CoA carboxylase | ATP + Bicarbonate + Propanoyl-CoA → ADP + H+ + (S)-Methylmalonyl-CoA + Phosphate | cytosol | 6.4.1.3 | - | -
MMTSAO: (S)-Methylmalonate semialdehyde:NAD+ oxidoreductase (CoA-propanoylating) | CoA + NAD+ + (S)-Methylmalonate semialdehyde → CO2 + NADH + Propanoyl-CoA | cytosol | 1.2.1.27 | SEED_fig_75687_3_peg_1478 or SEED_fig_75687_3_peg_2147 or SEED_fig_75687_3_peg_3275 | -

Genes: SEED_fig_75687_3_peg_2142, SEED_fig_75687_3_peg_1478, SEED_fig_75687_3_peg_2147, SEED_fig_75687_3_peg_3275